Pentose phosphate pathway in Faecalibacterium prausnitzii
Subsystem of Faecalibacterium prausnitzii A2 165 (maitevs/proyecto_redes), a genome-scale metabolic model of Faecalibacterium prausnitzii. It holds 12 reactions and 14 genes.
The model file names no subsystems; reactions are grouped by the subsystem or pathway that their identifiers have in BiGG, VMH, KEGG or MetaCyc, so a group may be only a fragment of its pathway.

1. D-Ribulokinase
   ATP-energy + D-ribulose -> ADP + H+ + D-ribulose 5-phosphate(2-)  (cytosol)
   Genes: g.1372.peg.2714

2. Ribulose 5-Phosphate 3-Epimerase, EC 5.1.3.1
   D-ribulose 5-phosphate(2-) <-> D-xylulose 5-phosphate(2-)  (cytosol)
   Genes: g.1372.peg.1443 or g.1372.peg.1580

3. Transketolase, EC 2.2.1.1
   Alpha-D-ribose 5-phosphate + D-xylulose 5-phosphate(2-) <-> Glyceraldehyde 3-phosphate + Sedoheptulose 7-phosphate  (cytosol)
   Genes: 411483.3.50_43.peg or 411483.3.51_44.peg

4. Transketolase, EC 2.2.1.1
   D-Erythrose 4-phosphate + D-xylulose 5-phosphate(2-) <-> D-Fructose 6-phosphate + Glyceraldehyde 3-phosphate  (cytosol)
   Genes: 411483.3.50_43.peg or 411483.3.51_44.peg

5. 2-Deoxy-D-ribose-5-phosphate acetaldehyde-lyase
   2-deoxy-D-ribose 5-phosphate(2-) <-> Acetaldehyde + Glyceraldehyde 3-phosphate  (cytosol)
   Genes: g.1372.peg.2446

6. ATPSedoheptulose 7-phosphate 1-phosphotransferase, EC 2.7.1, 2.7.1.11
   ATP-energy + Sedoheptulose 7-phosphate -> ADP + H+ + Sedoheptulose 1,7-bisphosphate(4-)  (cytosol)
   Genes: g.1372.peg.389 or g.1372.peg.1556 or g.1372.peg.891

7. Sedoheptulose 1,7-bisphosphate D-glyceraldehyde-3-phosphate-lyase, EC 4.1.2, 4.1.2.13
   Sedoheptulose 1,7-bisphosphate(4-) <-> Dihydroxyacetone phosphate + D-Erythrose 4-phosphate  (cytosol)
   Genes: g.1372.peg.1681

8. Ribose-5-Phosphate Isomerase, EC 5.3.1.6
   Alpha-D-ribose 5-phosphate <-> D-ribulose 5-phosphate(2-)  (cytosol)
   Genes: 411483.3.peg.711

9. Alpha-D-Glucose 6-phosphate ketol-isomerase, EC 5.1.3.15, 5.3.1.9
   D-Glucose 6-phosphate <-> Beta-D-glucose-6-Phosphate  (cytosol)
   Genes: g.1372.peg.148

10. 2-Deoxy-D-Ribose 1-Phosphate 1, 5-Phosphomutase Ec:5.4.2.7
   2-Deoxy-D-ribose 1-phosphate <-> 2-deoxy-D-ribose 5-phosphate(2-)  (cytosol)
   Genes: g.1372.peg.2051

11. Gluconate dehydratase
   D-gluconate -> 2-Dehydro-3-deoxy-D-gluconate + H2O  (cytosol)
   Genes: 411483.3.peg.1200

12. 2-dehydro-3-deoxy-phosphogluconate aldolase, EC 4.1.2.14, 4.1.2.55
   2-Dehydro-3-deoxy-D-gluconate 6-phosphate -> Glyceraldehyde 3-phosphate + Pyruvate  (cytosol)